AGORA2 Escherichia coli KTE145: Cholesterol metabolism
Organism: Escherichia coli KTE145
5 reactions and 5 genes.

- Dimethylallyl diphosphate + Isopentenyl diphosphate => Geranyl diphosphate + Diphosphate in the cytosol. Dimethylallyltranstransferase (EC 2.5.1.1), encoded by WK5_RS20180 and (WP_001047347.1 or WK5_RS06405) and unknown genes.
- Geranyl diphosphate + Isopentenyl diphosphate => Farnesyl diphosphate + Diphosphate in the cytosol. Geranyltranstransferase (EC 2.5.1.10), encoded by (unknown gene and (WK5_RS06405 or WP_001047347.1) and unknown gene and WK5_RS20180) or WK5_RS20180.
- Farnesyl diphosphate + Isopentenyl diphosphate => 2-trans,6-trans,10-trans-geranylgeranyl diphosphate(3-) + Diphosphate in the cytosol. Farnesyltranstransferase (EC 2.5.1.29), encoded by WP_001047347.1 or WK5_RS06405.
- Farnesyl diphosphate + Isopentenyl diphosphate => Diphosphate + trans,trans,cis-Geranylgeranyl diphosphate in the cytosol. Farnesyltranstransferase (Trans, Trans, Cis-Geranylgeranyl Diphosphate-Generating) (EC 2.5.1.-), encoded by WK5_RS21375.
- H+ + NADH + O2 + squalene => (S)-2,3-epoxysqualene + H2O + NAD+ in the cytosol. Squalene epoxidase (nad[c]), encoded by WP_001298417.1.

Genes: WK5_RS20180, WP_001047347.1, WK5_RS06405, WK5_RS21375, WP_001298417.1